# Vitamin B6 metabolism - Streptococcus suis SS12 (serotype 1/2)
KEGG pathway suo00750
Organism: Streptococcus suis SS12 (serotype 1/2) (Prokaryotes > Bacteria > Bacilli > Streptococcus)
Derived from the reference map by orthology, which does not show that the pathway is active here.
Class: Metabolism > Metabolism of cofactors and vitamins

[Reactions]
* 2-Oxo-3-hydroxy-4-phosphobutanoate <=> O-Phospho-4-hydroxy-L-threonine. O-Phospho-4-hydroxy-L-threonine + 2-Oxoglutarate <=> 2-Oxo-3-hydroxy-4-phosphobutanoate + L-Glutamate (R05085, EC 2.6.1.52). Catalysed by phosphoserine aminotransferase: SSU12_0620.
* O-Phospho-4-hydroxy-L-threonine => 4-Hydroxy-L-threonine. O-Phospho-4-hydroxy-L-threonine + H2O <=> 4-Hydroxy-L-threonine + Orthophosphate (R05086, EC 4.2.3.1). Catalysed by threonine synthase: SSU12_0266.
* Pyridoxal => Pyridoxal phosphate. ATP + Pyridoxal <=> ADP + Pyridoxal phosphate (R00174, EC 2.7.1.35). Catalysed by pyridoxine kinase: thiD (SSU12_0295), SSU12_1525.
* Pyridoxine => Pyridoxine phosphate. ATP + Pyridoxine <=> ADP + Pyridoxine phosphate (R01909, EC 2.7.1.35). Catalysed by pyridoxine kinase: thiD, SSU12_1525.
* Pyridoxamine => Pyridoxamine phosphate. ATP + Pyridoxamine <=> ADP + Pyridoxamine phosphate (R02493, EC 2.7.1.35). Catalysed by pyridoxine kinase: thiD, SSU12_1525.
